Path2Models BMID000000141522: beta-Alanine metabolism
Organism: Escherichia coli O55:H7 (strain CB9615 / EPEC)
8 reactions and 14 genes.
The model assigns no subsystems; reactions are grouped by the KEGG pathway of their KEGG reaction, so a group may be only a fragment of its pathway. Arrows are two-way because the pipeline did not curate directions.

- H2O + 5,6-dihydrouracil ⇌ H(+) + N-carbamoyl-beta-alaninate in the intracellular. 5,6-Dihydrouracil amidohydrolase (EC 3.5.2.2), encoded by G2583_3527.
- H2O + 4-ammoniobutanal + NAD(+) ⇌ 2 H(+) + NADH(2-) + 4-aminobutanoate in the intracellular. 4-aminobutanal:NAD+ 1-oxidoreductase (EC 1.2.1.-, 1.2.1.19, 1.2.1.3), encoded by G2583_1805 or MetaCyc_GI1N_1804_MONOMER.
- H(+) + 5'-S-methyl-5'-thioadenosine + spermine(4+) ⇌ spermidine(3+) + S-adenosylmethioninaminium in the intracellular. S-adenosylmethioninamine:spermidine 3-aminopropyltransferase (EC 2.5.1.16, 2.5.1.22), encoded by G2583_0125.
- H2O + acryloyl-CoA(4-) ⇌ 3-hydroxypropanoyl-CoA(4-) in the intracellular. 3-Hydroxypropionyl-CoA hydro-lyase (EC 4.2.1.116, 4.2.1.17), encoded by G2583_2877 or G2583_4644.
- 3-oxopropanoate + L-glutamate ⇌ beta-alanine zwitterion + 2-oxoglutarate in the intracellular. beta-alanine:2-oxoglutarate aminotransferase (EC 2.6.1.19, 2.6.1.55), encoded by G2583_1649 or G2583_3308.
- H(+) + diphosphate(3-) + AMP + (R)-pantothenate ⇌ beta-alanine zwitterion + ATP + (R)-pantoate in the intracellular. (R)-Pantoate:beta-alanine ligase (AMP-forming) (EC 6.3.2.1), encoded by G2583_0137 or MetaCyc_GI1N_136_MONOMER.
- H(+) + L-aspartate(1-) ⇌ CO(2) + beta-alanine zwitterion in the intracellular. L-aspartate 1-carboxy-lyase (beta-alanine-forming) (EC 4.1.1.11, 4.1.1.15), encoded by G2583_1856 or G2583_4253 or G2583_0135 or MetaCyc_GI1N_134_MONOMER.
- 3-oxopropanoate + L-alanine zwitterion ⇌ beta-alanine zwitterion + pyruvate in the intracellular. L-Alanine:3-oxopropanoate aminotransferase (EC 2.6.1.18), encoded by G2583_1649 or G2583_3308.